487.3172 (emmamglass/ProbioticsAndWomensHealth): One carbon pool by folate
Organism: Neisseria meningitidis
15 reactions and 13 genes.
The model file names no subsystems; reactions are grouped by the subsystem or pathway that their identifiers have in BiGG, VMH, KEGG or MetaCyc, so a group may be only a fragment of its pathway.
The model names genes by KEGG entries, such as mym:A176_000558. These are probably homologs, not this organism's own genes.

- 5-Formyltetrahydrofolate + H+ => 5-10-Methenyltetrahydrofolate + H2O in the cytosol. RXN-6321 (EC 2.1.2.10), encoded by mym:A176_000558 or nmi:NMO_0457.
- 2 H+ + Tetrahydrofolate + N-Formyl-GAR <=> H2O + 5-10-Methenyltetrahydrofolate + GAR in the cytosol. N2-Formyl-N1-(5-phospho-D-ribosyl)glycinamide formyltransferase (EC 2.1.2.2), encoded by nmw:NMAA_1247.
- H+ + 10-Formyltetrahydrofolate <=> H2O + 5-10-Methenyltetrahydrofolate in the cytosol. Methenyltetrahydrofolate Cyclohydrolase (EC 3.5.4.9), encoded by nmp:NMBB_2390.
- NADPH + 5-10-Methenyltetrahydrofolate <=> NADP + 5-10-Methylenetetrahydrofolate in the cytosol. Methylenetetrahydrofolate Dehydrogenase (Nadp+) (EC 1.5.1.5), encoded by nmp:NMBB_2390.
- NADH + H+ + 5-10-Methylenetetrahydrofolate <=> 5-Methyltetrahydrofolate + NAD in the cytosol. 5-Methyltetrahydrofolate:Nad+ Oxidoreductase (EC 1.5.1.20), encoded by nme:NMB0943.
- NADPH + H+ + 5-10-Methylenetetrahydrofolate <=> NADP + 5-Methyltetrahydrofolate in the cytosol. 5,10-methylenetetrahydrofolate reductase (FADH)-(NADP) (EC 1.5.1.20), encoded by nme:NMB0943.
- ATP + 5-Formyltetrahydrofolate => ADP + Phosphate + 5-10-Methenyltetrahydrofolate in the cytosol. 5-Formyltetrahydrofolate Cyclo-Ligase (EC 6.3.3.2), encoded by nmd:NMBG2136_2000.
- Folate + 2 NADPH + 2 H+ <=> 2 NADP + Tetrahydrofolate in the cytosol. 5,6,7,8-Tetrahydrofolate:Nadp+ Oxidoreductase (EC 1.5.1.3), encoded by this:HZT40_08735 or nmn:NMCC_1836.
- NADP + Tetrahydrofolate <=> NADPH + H+ + Dihydrofolate in the cytosol. 5,6,7,8-tetrahydrofolate:NADP+ oxidoreductase (EC 1.5.1.3), encoded by this:HZT40_08735 or nmn:NMCC_1836.
- Dihydrofolate + NAD <=> NADH + H+ + Folate in the cytosol. Dihydrofolate:NAD+ oxidoreductase (EC 1.5.1.3), encoded by this:HZT40_08735 or nmn:NMCC_1836.
- 2 NAD + Tetrahydrofolate <=> 2 NADH + 2 H+ + Folate in the cytosol. 5,6,7,8-Tetrahydrofolate:NAD+ oxidoreductase (EC 1.5.1.3), encoded by this:HZT40_08735 or nmn:NMCC_1836.
- NADP + Dihydrofolate <=> NADPH + H+ + Folate in the cytosol. Dihydrofolate:NADP+ oxidoreductase (EC 1.5.1.3), encoded by this:HZT40_08735 or nmn:NMCC_1836.
- NADH + H+ + Dihydrofolate <=> NAD + Tetrahydrofolate in the cytosol. 5,6,7,8-Tetrahydrofolate:NAD+ oxidoreductase (EC 1.5.1.3), encoded by this:HZT40_08735 or nmn:NMCC_1836.
- ATP + Formate + Tetrahydrofolate <=> ADP + Phosphate + 10-Formyltetrahydrofolate in the cytosol. Formate--Tetrahydrofolate Ligase (EC 6.3.4.3), encoded by asac:ATHSA_0965 or nmp:NMBB_2102.
- L-Methionyl-tRNA + 10-Formyltetrahydrofolate <=> N-Formylmethionyl-tRNA + H+ + Tetrahydrofolate in the cytosol. 10-Formyltetrahydrofolate:L-methionyl-tRNA N-formyltransferase (EC 2.1.2.9), encoded by nmi:NMO_1926 or srb:P148_SR1C001G0826 or exm:U719_10860.

Genes: nme:NMB0943, this:HZT40_08735, nmn:NMCC_1836, asac:ATHSA_0965, nmp:NMBB_2102, mym:A176_000558, nmi:NMO_0457, nmi:NMO_1926, srb:P148_SR1C001G0826, exm:U719_10860, nmd:NMBG2136_2000, nmw:NMAA_1247, nmp:NMBB_2390